modelSCE_hLF (edkerk/pcSecYeastSpecies): Reactions with no subsystem (part 19 of 120)
Organism: Saccharomyces cerevisiae S288C
21266 reactions and 874 genes.

3722. phosphatidylinositol 4-kinase (1-18:1, 2-18:1), Golgi membrane
   ATP + 1-phosphatidyl-1D-myo-inositol (1-18:1, 2-18:1) => H+ + ADP + 1-phosphatidyl-1D-myo-inositol 4-phosphate (1-18:1, 2-18:1)  (Golgi membrane)
   Genes: FRQ1 and PIK1

3723. PI 4-P phosphatase (1-18:1, 2-18:1), Golgi membrane
   H2O + 1-phosphatidyl-1D-myo-inositol 4-phosphate (1-18:1, 2-18:1) => phosphate + 1-phosphatidyl-1D-myo-inositol (1-18:1, 2-18:1)  (Golgi membrane)
   Genes: SAC1

3724. PI 3,5-P2 phosphatase (1-16:0, 2-16:1), cell envelope
   H2O + 1-phosphatidyl-1D-myo-inositol 3,5-bisphosphate (1-16:0, 2-16:1) => 1-phosphatidyl-1D-myo-inositol 3-phosphate (1-16:0, 2-16:1) + phosphate  (cell envelope)
   Genes: INP52

3725. PI 3-P phosphatase (1-16:0, 2-16:1), cell envelope
   H2O + 1-phosphatidyl-1D-myo-inositol 3-phosphate (1-16:0, 2-16:1) => 1-phosphatidyl-1D-myo-inositol (1-16:0, 2-16:1) + phosphate  (cell envelope)
   Genes: INP52

3726. phosphatidylinositol 4-kinase (1-16:0, 2-16:1), cell envelope
   ATP + 1-phosphatidyl-1D-myo-inositol (1-16:0, 2-16:1) => H+ + ADP + 1-phosphatidyl-1D-myo-inositol 4-phosphate (1-16:0, 2-16:1)  (cell envelope)
   Genes: LSB6

3727. PI 4-P 5-kinase (1-16:0, 2-16:1), cell envelope
   ATP + 1-phosphatidyl-1D-myo-inositol 4-phosphate (1-16:0, 2-16:1) => H+ + ADP + 1-phosphatidyl-1D-myo-inositol 4,5-bisphosphate (1-16:0, 2-16:1)  (cell envelope)
   Genes: MSS4

3728. PI 4,5-P2 phosphatase (1-16:0, 2-16:1), cell envelope
   1-phosphatidyl-1D-myo-inositol 4,5-bisphosphate (1-16:0, 2-16:1) + H2O => 1-phosphatidyl-1D-myo-inositol 4-phosphate (1-16:0, 2-16:1) + phosphate  (cell envelope)
   Genes: INP51

3729. PI 4-P phosphatase (1-16:0, 2-16:1), cell envelope
   1-phosphatidyl-1D-myo-inositol 4-phosphate (1-16:0, 2-16:1) + H2O => 1-phosphatidyl-1D-myo-inositol (1-16:0, 2-16:1) + phosphate  (cell envelope)
   Genes: INP52

3730. phosphatidylinositol 4-kinase (1-16:0, 2-16:1), cell envelope
   ATP + 1-phosphatidyl-1D-myo-inositol (1-16:0, 2-16:1) => H+ + ADP + 1-phosphatidyl-1D-myo-inositol 4-phosphate (1-16:0, 2-16:1)  (cell envelope)
   Genes: STT4

3731. PI 4-P phosphatase (1-16:0, 2-16:1), cell envelope
   1-phosphatidyl-1D-myo-inositol 4-phosphate (1-16:0, 2-16:1) + H2O => 1-phosphatidyl-1D-myo-inositol (1-16:0, 2-16:1) + phosphate  (cell envelope)
   Genes: INP53

3732. PI phospholipase B (1-16:0, 2-16:1), cell envelope
   1-phosphatidyl-1D-myo-inositol (1-16:0, 2-16:1) + H2O => H+ + palmitoleate + 1-acylglycerophosphoinositol (16:0)  (cell envelope)
   Genes: PLB3

3733. LPI phospholipase B (16:0), cell envelope
   H2O + 1-acylglycerophosphoinositol (16:0) => H+ + palmitate + 1-(sn-glycero-3-phospho)-1D-myo-inositol  (cell envelope)
   Genes: PLB3

3734. PI 4,5-P2 phosphatase (1-16:0, 2-16:1), cell envelope
   1-phosphatidyl-1D-myo-inositol 4,5-bisphosphate (1-16:0, 2-16:1) + H2O => 1-phosphatidyl-1D-myo-inositol 4-phosphate (1-16:0, 2-16:1) + phosphate  (cell envelope)
   Genes: INP52

3735. PI 4,5-P2 phosphatase (1-16:0, 2-16:1), cell envelope
   1-phosphatidyl-1D-myo-inositol 4,5-bisphosphate (1-16:0, 2-16:1) + H2O => 1-phosphatidyl-1D-myo-inositol 4-phosphate (1-16:0, 2-16:1) + phosphate  (cell envelope)
   Genes: INP53

3736. PI 3-P phosphatase (1-16:0, 2-16:1), cell envelope
   H2O + 1-phosphatidyl-1D-myo-inositol 3-phosphate (1-16:0, 2-16:1) => 1-phosphatidyl-1D-myo-inositol (1-16:0, 2-16:1) + phosphate  (cell envelope)
   Genes: INP53

3737. PI 3,5-P2 phosphatase (1-16:0, 2-16:1), cell envelope
   H2O + 1-phosphatidyl-1D-myo-inositol 3,5-bisphosphate (1-16:0, 2-16:1) => 1-phosphatidyl-1D-myo-inositol 3-phosphate (1-16:0, 2-16:1) + phosphate  (cell envelope)
   Genes: INP53

3738. PI 3,5-P2 phosphatase (1-16:1, 2-16:1), cell envelope
   H2O + 1-phosphatidyl-1D-myo-inositol 3,5-bisphosphate (1-16:1, 2-16:1) => phosphate + 1-phosphatidyl-1D-myo-inositol 3-phosphate (1-16:1, 2-16:1)  (cell envelope)
   Genes: INP52

3739. PI 3-P phosphatase (1-16:1, 2-16:1), cell envelope
   H2O + 1-phosphatidyl-1D-myo-inositol 3-phosphate (1-16:1, 2-16:1) => 1-phosphatidyl-1D-myo-inositol (1-16:1, 2-16:1) + phosphate  (cell envelope)
   Genes: INP52

3740. phosphatidylinositol 4-kinase (1-16:1, 2-16:1), cell envelope
   ATP + 1-phosphatidyl-1D-myo-inositol (1-16:1, 2-16:1) => H+ + ADP + 1-phosphatidyl-1D-myo-inositol 4-phosphate (1-16:1, 2-16:1)  (cell envelope)
   Genes: LSB6

3741. PI 4-P 5-kinase (1-16:1, 2-16:1), cell envelope
   ATP + 1-phosphatidyl-1D-myo-inositol 4-phosphate (1-16:1, 2-16:1) => H+ + ADP + 1-phosphatidyl-1D-myo-inositol 4,5-bisphosphate (1-16:1, 2-16:1)  (cell envelope)
   Genes: MSS4

3742. PI 4,5-P2 phosphatase (1-16:1, 2-16:1), cell envelope
   1-phosphatidyl-1D-myo-inositol 4,5-bisphosphate (1-16:1, 2-16:1) + H2O => 1-phosphatidyl-1D-myo-inositol 4-phosphate (1-16:1, 2-16:1) + phosphate  (cell envelope)
   Genes: INP51

3743. PI 4-P phosphatase (1-16:1, 2-16:1), cell envelope
   1-phosphatidyl-1D-myo-inositol 4-phosphate (1-16:1, 2-16:1) + H2O => 1-phosphatidyl-1D-myo-inositol (1-16:1, 2-16:1) + phosphate  (cell envelope)
   Genes: INP52

3744. phosphatidylinositol 4-kinase (1-16:1, 2-16:1), cell envelope
   ATP + 1-phosphatidyl-1D-myo-inositol (1-16:1, 2-16:1) => H+ + ADP + 1-phosphatidyl-1D-myo-inositol 4-phosphate (1-16:1, 2-16:1)  (cell envelope)
   Genes: STT4

3745. PI 4-P phosphatase (1-16:1, 2-16:1), cell envelope
   1-phosphatidyl-1D-myo-inositol 4-phosphate (1-16:1, 2-16:1) + H2O => 1-phosphatidyl-1D-myo-inositol (1-16:1, 2-16:1) + phosphate  (cell envelope)
   Genes: INP53

3746. PI phospholipase B (1-16:1, 2-16:1), cell envelope
   1-phosphatidyl-1D-myo-inositol (1-16:1, 2-16:1) + H2O => H+ + palmitoleate + 1-acylglycerophosphoinositol (16:1)  (cell envelope)
   Genes: PLB3

3747. LPI phospholipase B (16:1), cell envelope
   H2O + 1-acylglycerophosphoinositol (16:1) => H+ + palmitoleate + 1-(sn-glycero-3-phospho)-1D-myo-inositol  (cell envelope)
   Genes: PLB3

3748. PI 4,5-P2 phosphatase (1-16:1, 2-16:1), cell envelope
   1-phosphatidyl-1D-myo-inositol 4,5-bisphosphate (1-16:1, 2-16:1) + H2O => 1-phosphatidyl-1D-myo-inositol 4-phosphate (1-16:1, 2-16:1) + phosphate  (cell envelope)
   Genes: INP52

3749. PI 4,5-P2 phosphatase (1-16:1, 2-16:1), cell envelope
   1-phosphatidyl-1D-myo-inositol 4,5-bisphosphate (1-16:1, 2-16:1) + H2O => 1-phosphatidyl-1D-myo-inositol 4-phosphate (1-16:1, 2-16:1) + phosphate  (cell envelope)
   Genes: INP53

3750. PI 3-P phosphatase (1-16:1, 2-16:1), cell envelope
   H2O + 1-phosphatidyl-1D-myo-inositol 3-phosphate (1-16:1, 2-16:1) => 1-phosphatidyl-1D-myo-inositol (1-16:1, 2-16:1) + phosphate  (cell envelope)
   Genes: INP53

3751. PI 3,5-P2 phosphatase (1-16:1, 2-16:1), cell envelope
   H2O + 1-phosphatidyl-1D-myo-inositol 3,5-bisphosphate (1-16:1, 2-16:1) => phosphate + 1-phosphatidyl-1D-myo-inositol 3-phosphate (1-16:1, 2-16:1)  (cell envelope)
   Genes: INP53

3752. PI 3,5-P2 phosphatase (1-18:0, 2-16:1), cell envelope
   H2O + 1-phosphatidyl-1D-myo-inositol 3,5-bisphosphate (1-18:0, 2-16:1) => phosphate + 1-phosphatidyl-1D-myo-inositol 3-phosphate (1-18:0, 2-16:1)  (cell envelope)
   Genes: INP52

3753. PI 3-P phosphatase (1-18:0, 2-16:1), cell envelope
   H2O + 1-phosphatidyl-1D-myo-inositol 3-phosphate (1-18:0, 2-16:1) => 1-phosphatidyl-1D-myo-inositol (1-18:0, 2-16:1) + phosphate  (cell envelope)
   Genes: INP52

3754. phosphatidylinositol 4-kinase (1-18:0, 2-16:1), cell envelope
   ATP + 1-phosphatidyl-1D-myo-inositol (1-18:0, 2-16:1) => H+ + ADP + 1-phosphatidyl-1D-myo-inositol 4-phosphate (1-18:0, 2-16:1)  (cell envelope)
   Genes: LSB6

3755. PI 4-P 5-kinase (1-18:0, 2-16:1), cell envelope
   ATP + 1-phosphatidyl-1D-myo-inositol 4-phosphate (1-18:0, 2-16:1) => H+ + ADP + 1-phosphatidyl-1D-myo-inositol 4,5-bisphosphate (1-18:0, 2-16:1)  (cell envelope)
   Genes: MSS4

3756. PI 4,5-P2 phosphatase (1-18:0, 2-16:1), cell envelope
   1-phosphatidyl-1D-myo-inositol 4,5-bisphosphate (1-18:0, 2-16:1) + H2O => 1-phosphatidyl-1D-myo-inositol 4-phosphate (1-18:0, 2-16:1) + phosphate  (cell envelope)
   Genes: INP51

3757. PI 4-P phosphatase (1-18:0, 2-16:1), cell envelope
   1-phosphatidyl-1D-myo-inositol 4-phosphate (1-18:0, 2-16:1) + H2O => 1-phosphatidyl-1D-myo-inositol (1-18:0, 2-16:1) + phosphate  (cell envelope)
   Genes: INP52

3758. phosphatidylinositol 4-kinase (1-18:0, 2-16:1), cell envelope
   ATP + 1-phosphatidyl-1D-myo-inositol (1-18:0, 2-16:1) => H+ + ADP + 1-phosphatidyl-1D-myo-inositol 4-phosphate (1-18:0, 2-16:1)  (cell envelope)
   Genes: STT4

3759. PI 4-P phosphatase (1-18:0, 2-16:1), cell envelope
   1-phosphatidyl-1D-myo-inositol 4-phosphate (1-18:0, 2-16:1) + H2O => 1-phosphatidyl-1D-myo-inositol (1-18:0, 2-16:1) + phosphate  (cell envelope)
   Genes: INP53

3760. PI phospholipase B (1-18:0, 2-16:1), cell envelope
   1-phosphatidyl-1D-myo-inositol (1-18:0, 2-16:1) + H2O => H+ + palmitoleate + 1-acylglycerophosphoinositol (18:0)  (cell envelope)
   Genes: PLB3

3761. LPI phospholipase B (18:0), cell envelope
   H2O + 1-acylglycerophosphoinositol (18:0) => H+ + stearate + 1-(sn-glycero-3-phospho)-1D-myo-inositol  (cell envelope)
   Genes: PLB3

3762. PI 4,5-P2 phosphatase (1-18:0, 2-16:1), cell envelope
   1-phosphatidyl-1D-myo-inositol 4,5-bisphosphate (1-18:0, 2-16:1) + H2O => 1-phosphatidyl-1D-myo-inositol 4-phosphate (1-18:0, 2-16:1) + phosphate  (cell envelope)
   Genes: INP52

3763. PI 4,5-P2 phosphatase (1-18:0, 2-16:1), cell envelope
   1-phosphatidyl-1D-myo-inositol 4,5-bisphosphate (1-18:0, 2-16:1) + H2O => 1-phosphatidyl-1D-myo-inositol 4-phosphate (1-18:0, 2-16:1) + phosphate  (cell envelope)
   Genes: INP53

3764. PI 3-P phosphatase (1-18:0, 2-16:1), cell envelope
   H2O + 1-phosphatidyl-1D-myo-inositol 3-phosphate (1-18:0, 2-16:1) => 1-phosphatidyl-1D-myo-inositol (1-18:0, 2-16:1) + phosphate  (cell envelope)
   Genes: INP53

3765. PI 3,5-P2 phosphatase (1-18:0, 2-16:1), cell envelope
   H2O + 1-phosphatidyl-1D-myo-inositol 3,5-bisphosphate (1-18:0, 2-16:1) => phosphate + 1-phosphatidyl-1D-myo-inositol 3-phosphate (1-18:0, 2-16:1)  (cell envelope)
   Genes: INP53

3766. PI 3,5-P2 phosphatase (1-18:1, 2-16:1), cell envelope
   H2O + 1-phosphatidyl-1D-myo-inositol 3,5-bisphosphate (1-18:1, 2-16:1) => phosphate + 1-phosphatidyl-1D-myo-inositol 3-phosphate (1-18:1, 2-16:1)  (cell envelope)
   Genes: INP52

3767. PI 3-P phosphatase (1-18:1, 2-16:1), cell envelope
   H2O + 1-phosphatidyl-1D-myo-inositol 3-phosphate (1-18:1, 2-16:1) => 1-phosphatidyl-1D-myo-inositol (1-18:1, 2-16:1) + phosphate  (cell envelope)
   Genes: INP52

3768. phosphatidylinositol 4-kinase (1-18:1, 2-16:1), cell envelope
   ATP + 1-phosphatidyl-1D-myo-inositol (1-18:1, 2-16:1) => H+ + ADP + 1-phosphatidyl-1D-myo-inositol 4-phosphate (1-18:1, 2-16:1)  (cell envelope)
   Genes: LSB6

3769. PI 4-P 5-kinase (1-18:1, 2-16:1), cell envelope
   ATP + 1-phosphatidyl-1D-myo-inositol 4-phosphate (1-18:1, 2-16:1) => H+ + ADP + 1-phosphatidyl-1D-myo-inositol 4,5-bisphosphate (1-18:1, 2-16:1)  (cell envelope)
   Genes: MSS4

3770. PI 4,5-P2 phosphatase (1-18:1, 2-16:1), cell envelope
   1-phosphatidyl-1D-myo-inositol 4,5-bisphosphate (1-18:1, 2-16:1) + H2O => 1-phosphatidyl-1D-myo-inositol 4-phosphate (1-18:1, 2-16:1) + phosphate  (cell envelope)
   Genes: INP51

3771. PI 4-P phosphatase (1-18:1, 2-16:1), cell envelope
   1-phosphatidyl-1D-myo-inositol 4-phosphate (1-18:1, 2-16:1) + H2O => 1-phosphatidyl-1D-myo-inositol (1-18:1, 2-16:1) + phosphate  (cell envelope)
   Genes: INP52

3772. phosphatidylinositol 4-kinase (1-18:1, 2-16:1), cell envelope
   ATP + 1-phosphatidyl-1D-myo-inositol (1-18:1, 2-16:1) => H+ + ADP + 1-phosphatidyl-1D-myo-inositol 4-phosphate (1-18:1, 2-16:1)  (cell envelope)
   Genes: STT4

3773. PI 4-P phosphatase (1-18:1, 2-16:1), cell envelope
   1-phosphatidyl-1D-myo-inositol 4-phosphate (1-18:1, 2-16:1) + H2O => 1-phosphatidyl-1D-myo-inositol (1-18:1, 2-16:1) + phosphate  (cell envelope)
   Genes: INP53

3774. PI phospholipase B (1-18:1, 2-16:1), cell envelope
   1-phosphatidyl-1D-myo-inositol (1-18:1, 2-16:1) + H2O => H+ + palmitoleate + 1-acylglycerophosphoinositol (18:1)  (cell envelope)
   Genes: PLB3

3775. LPI phospholipase B (18:1), cell envelope
   H2O + 1-acylglycerophosphoinositol (18:1) => H+ + oleate + 1-(sn-glycero-3-phospho)-1D-myo-inositol  (cell envelope)
   Genes: PLB3

3776. PI 4,5-P2 phosphatase (1-18:1, 2-16:1), cell envelope
   1-phosphatidyl-1D-myo-inositol 4,5-bisphosphate (1-18:1, 2-16:1) + H2O => 1-phosphatidyl-1D-myo-inositol 4-phosphate (1-18:1, 2-16:1) + phosphate  (cell envelope)
   Genes: INP52

3777. PI 4,5-P2 phosphatase (1-18:1, 2-16:1), cell envelope
   1-phosphatidyl-1D-myo-inositol 4,5-bisphosphate (1-18:1, 2-16:1) + H2O => 1-phosphatidyl-1D-myo-inositol 4-phosphate (1-18:1, 2-16:1) + phosphate  (cell envelope)
   Genes: INP53

3778. PI 3-P phosphatase (1-18:1, 2-16:1), cell envelope
   H2O + 1-phosphatidyl-1D-myo-inositol 3-phosphate (1-18:1, 2-16:1) => 1-phosphatidyl-1D-myo-inositol (1-18:1, 2-16:1) + phosphate  (cell envelope)
   Genes: INP53

3779. PI 3,5-P2 phosphatase (1-18:1, 2-16:1), cell envelope
   H2O + 1-phosphatidyl-1D-myo-inositol 3,5-bisphosphate (1-18:1, 2-16:1) => phosphate + 1-phosphatidyl-1D-myo-inositol 3-phosphate (1-18:1, 2-16:1)  (cell envelope)
   Genes: INP53

3780. PI 3,5-P2 phosphatase (1-16:0, 2-18:1), cell envelope
   H2O + 1-phosphatidyl-1D-myo-inositol 3,5-bisphosphate (1-16:0, 2-18:1) => phosphate + 1-phosphatidyl-1D-myo-inositol 3-phosphate (1-16:0, 2-18:1)  (cell envelope)
   Genes: INP52

3781. PI 3-P phosphatase (1-16:0, 2-18:1), cell envelope
   H2O + 1-phosphatidyl-1D-myo-inositol 3-phosphate (1-16:0, 2-18:1) => 1-phosphatidyl-1D-myo-inositol (1-16:0, 2-18:1) + phosphate  (cell envelope)
   Genes: INP52

3782. phosphatidylinositol 4-kinase (1-16:0, 2-18:1), cell envelope
   ATP + 1-phosphatidyl-1D-myo-inositol (1-16:0, 2-18:1) => H+ + ADP + 1-phosphatidyl-1D-myo-inositol 4-phosphate (1-16:0, 2-18:1)  (cell envelope)
   Genes: LSB6

3783. PI 4-P 5-kinase (1-16:0, 2-18:1), cell envelope
   ATP + 1-phosphatidyl-1D-myo-inositol 4-phosphate (1-16:0, 2-18:1) => H+ + ADP + 1-phosphatidyl-1D-myo-inositol 4,5-bisphosphate (1-16:0, 2-18:1)  (cell envelope)
   Genes: MSS4

3784. PI 4,5-P2 phosphatase (1-16:0, 2-18:1), cell envelope
   1-phosphatidyl-1D-myo-inositol 4,5-bisphosphate (1-16:0, 2-18:1) + H2O => 1-phosphatidyl-1D-myo-inositol 4-phosphate (1-16:0, 2-18:1) + phosphate  (cell envelope)
   Genes: INP51

3785. PI 4-P phosphatase (1-16:0, 2-18:1), cell envelope
   1-phosphatidyl-1D-myo-inositol 4-phosphate (1-16:0, 2-18:1) + H2O => 1-phosphatidyl-1D-myo-inositol (1-16:0, 2-18:1) + phosphate  (cell envelope)
   Genes: INP52

3786. phosphatidylinositol 4-kinase (1-16:0, 2-18:1), cell envelope
   ATP + 1-phosphatidyl-1D-myo-inositol (1-16:0, 2-18:1) => H+ + ADP + 1-phosphatidyl-1D-myo-inositol 4-phosphate (1-16:0, 2-18:1)  (cell envelope)
   Genes: STT4

3787. PI 4-P phosphatase (1-16:0, 2-18:1), cell envelope
   1-phosphatidyl-1D-myo-inositol 4-phosphate (1-16:0, 2-18:1) + H2O => 1-phosphatidyl-1D-myo-inositol (1-16:0, 2-18:1) + phosphate  (cell envelope)
   Genes: INP53

3788. PI phospholipase B (1-16:0, 2-18:1), cell envelope
   1-phosphatidyl-1D-myo-inositol (1-16:0, 2-18:1) + H2O => H+ + oleate + 1-acylglycerophosphoinositol (16:0)  (cell envelope)
   Genes: PLB3

3789. PI 4,5-P2 phosphatase (1-16:0, 2-18:1), cell envelope
   1-phosphatidyl-1D-myo-inositol 4,5-bisphosphate (1-16:0, 2-18:1) + H2O => 1-phosphatidyl-1D-myo-inositol 4-phosphate (1-16:0, 2-18:1) + phosphate  (cell envelope)
   Genes: INP52

3790. PI 4,5-P2 phosphatase (1-16:0, 2-18:1), cell envelope
   1-phosphatidyl-1D-myo-inositol 4,5-bisphosphate (1-16:0, 2-18:1) + H2O => 1-phosphatidyl-1D-myo-inositol 4-phosphate (1-16:0, 2-18:1) + phosphate  (cell envelope)
   Genes: INP53

3791. PI 3-P phosphatase (1-16:0, 2-18:1), cell envelope
   H2O + 1-phosphatidyl-1D-myo-inositol 3-phosphate (1-16:0, 2-18:1) => 1-phosphatidyl-1D-myo-inositol (1-16:0, 2-18:1) + phosphate  (cell envelope)
   Genes: INP53

3792. PI 3,5-P2 phosphatase (1-16:0, 2-18:1), cell envelope
   H2O + 1-phosphatidyl-1D-myo-inositol 3,5-bisphosphate (1-16:0, 2-18:1) => phosphate + 1-phosphatidyl-1D-myo-inositol 3-phosphate (1-16:0, 2-18:1)  (cell envelope)
   Genes: INP53

3793. PI 3,5-P2 phosphatase (1-16:1, 2-18:1), cell envelope
   H2O + 1-phosphatidyl-1D-myo-inositol 3,5-bisphosphate (1-16:1, 2-18:1) => phosphate + 1-phosphatidyl-1D-myo-inositol 3-phosphate (1-16:1, 2-18:1)  (cell envelope)
   Genes: INP52

3794. PI 3-P phosphatase (1-16:1, 2-18:1), cell envelope
   H2O + 1-phosphatidyl-1D-myo-inositol 3-phosphate (1-16:1, 2-18:1) => 1-phosphatidyl-1D-myo-inositol (1-16:1, 2-18:1) + phosphate  (cell envelope)
   Genes: INP52

3795. phosphatidylinositol 4-kinase (1-16:1, 2-18:1), cell envelope
   ATP + 1-phosphatidyl-1D-myo-inositol (1-16:1, 2-18:1) => H+ + ADP + 1-phosphatidyl-1D-myo-inositol 4-phosphate (1-16:1, 2-18:1)  (cell envelope)
   Genes: LSB6

3796. PI 4-P 5-kinase (1-16:1, 2-18:1), cell envelope
   ATP + 1-phosphatidyl-1D-myo-inositol 4-phosphate (1-16:1, 2-18:1) => H+ + ADP + 1-phosphatidyl-1D-myo-inositol 4,5-bisphosphate (1-16:1, 2-18:1)  (cell envelope)
   Genes: MSS4

3797. PI 4,5-P2 phosphatase (1-16:1, 2-18:1), cell envelope
   1-phosphatidyl-1D-myo-inositol 4,5-bisphosphate (1-16:1, 2-18:1) + H2O => 1-phosphatidyl-1D-myo-inositol 4-phosphate (1-16:1, 2-18:1) + phosphate  (cell envelope)
   Genes: INP51

3798. PI 4-P phosphatase (1-16:1, 2-18:1), cell envelope
   1-phosphatidyl-1D-myo-inositol 4-phosphate (1-16:1, 2-18:1) + H2O => 1-phosphatidyl-1D-myo-inositol (1-16:1, 2-18:1) + phosphate  (cell envelope)
   Genes: INP52

3799. phosphatidylinositol 4-kinase (1-16:1, 2-18:1), cell envelope
   ATP + 1-phosphatidyl-1D-myo-inositol (1-16:1, 2-18:1) => H+ + ADP + 1-phosphatidyl-1D-myo-inositol 4-phosphate (1-16:1, 2-18:1)  (cell envelope)
   Genes: STT4

3800. PI 4-P phosphatase (1-16:1, 2-18:1), cell envelope
   1-phosphatidyl-1D-myo-inositol 4-phosphate (1-16:1, 2-18:1) + H2O => 1-phosphatidyl-1D-myo-inositol (1-16:1, 2-18:1) + phosphate  (cell envelope)
   Genes: INP53

3801. PI phospholipase B (1-16:1, 2-18:1), cell envelope
   1-phosphatidyl-1D-myo-inositol (1-16:1, 2-18:1) + H2O => H+ + oleate + 1-acylglycerophosphoinositol (16:1)  (cell envelope)
   Genes: PLB3

3802. PI 4,5-P2 phosphatase (1-16:1, 2-18:1), cell envelope
   1-phosphatidyl-1D-myo-inositol 4,5-bisphosphate (1-16:1, 2-18:1) + H2O => 1-phosphatidyl-1D-myo-inositol 4-phosphate (1-16:1, 2-18:1) + phosphate  (cell envelope)
   Genes: INP52

3803. PI 4,5-P2 phosphatase (1-16:1, 2-18:1), cell envelope
   1-phosphatidyl-1D-myo-inositol 4,5-bisphosphate (1-16:1, 2-18:1) + H2O => 1-phosphatidyl-1D-myo-inositol 4-phosphate (1-16:1, 2-18:1) + phosphate  (cell envelope)
   Genes: INP53

3804. PI 3-P phosphatase (1-16:1, 2-18:1), cell envelope
   H2O + 1-phosphatidyl-1D-myo-inositol 3-phosphate (1-16:1, 2-18:1) => 1-phosphatidyl-1D-myo-inositol (1-16:1, 2-18:1) + phosphate  (cell envelope)
   Genes: INP53

3805. PI 3,5-P2 phosphatase (1-16:1, 2-18:1), cell envelope
   H2O + 1-phosphatidyl-1D-myo-inositol 3,5-bisphosphate (1-16:1, 2-18:1) => phosphate + 1-phosphatidyl-1D-myo-inositol 3-phosphate (1-16:1, 2-18:1)  (cell envelope)
   Genes: INP53

3806. PI 3,5-P2 phosphatase (1-18:0, 2-18:1), cell envelope
   H2O + 1-phosphatidyl-1D-myo-inositol 3,5-bisphosphate (1-18:0, 2-18:1) => phosphate + 1-phosphatidyl-1D-myo-inositol 3-phosphate (1-18:0, 2-18:1)  (cell envelope)
   Genes: INP52

3807. PI 3-P phosphatase (1-18:0, 2-18:1), cell envelope
   H2O + 1-phosphatidyl-1D-myo-inositol 3-phosphate (1-18:0, 2-18:1) => 1-phosphatidyl-1D-myo-inositol (1-18:0, 2-18:1) + phosphate  (cell envelope)
   Genes: INP52

3808. phosphatidylinositol 4-kinase (1-18:0, 2-18:1), cell envelope
   ATP + 1-phosphatidyl-1D-myo-inositol (1-18:0, 2-18:1) => H+ + ADP + 1-phosphatidyl-1D-myo-inositol 4-phosphate (1-18:0, 2-18:1)  (cell envelope)
   Genes: LSB6

3809. PI 4-P 5-kinase (1-18:0, 2-18:1), cell envelope
   ATP + 1-phosphatidyl-1D-myo-inositol 4-phosphate (1-18:0, 2-18:1) => H+ + ADP + 1-phosphatidyl-1D-myo-inositol 4,5-bisphosphate (1-18:0, 2-18:1)  (cell envelope)
   Genes: MSS4

3810. PI 4,5-P2 phosphatase (1-18:0, 2-18:1), cell envelope
   1-phosphatidyl-1D-myo-inositol 4,5-bisphosphate (1-18:0, 2-18:1) + H2O => 1-phosphatidyl-1D-myo-inositol 4-phosphate (1-18:0, 2-18:1) + phosphate  (cell envelope)
   Genes: INP51

3811. PI 4-P phosphatase (1-18:0, 2-18:1), cell envelope
   1-phosphatidyl-1D-myo-inositol 4-phosphate (1-18:0, 2-18:1) + H2O => 1-phosphatidyl-1D-myo-inositol (1-18:0, 2-18:1) + phosphate  (cell envelope)
   Genes: INP52

3812. phosphatidylinositol 4-kinase (1-18:0, 2-18:1), cell envelope
   ATP + 1-phosphatidyl-1D-myo-inositol (1-18:0, 2-18:1) => H+ + ADP + 1-phosphatidyl-1D-myo-inositol 4-phosphate (1-18:0, 2-18:1)  (cell envelope)
   Genes: STT4

3813. PI 4-P phosphatase (1-18:0, 2-18:1), cell envelope
   1-phosphatidyl-1D-myo-inositol 4-phosphate (1-18:0, 2-18:1) + H2O => 1-phosphatidyl-1D-myo-inositol (1-18:0, 2-18:1) + phosphate  (cell envelope)
   Genes: INP53

3814. PI phospholipase B (1-18:0, 2-18:1), cell envelope
   1-phosphatidyl-1D-myo-inositol (1-18:0, 2-18:1) + H2O => H+ + oleate + 1-acylglycerophosphoinositol (18:0)  (cell envelope)
   Genes: PLB3

3815. PI 4,5-P2 phosphatase (1-18:0, 2-18:1), cell envelope
   1-phosphatidyl-1D-myo-inositol 4,5-bisphosphate (1-18:0, 2-18:1) + H2O => 1-phosphatidyl-1D-myo-inositol 4-phosphate (1-18:0, 2-18:1) + phosphate  (cell envelope)
   Genes: INP52

3816. PI 4,5-P2 phosphatase (1-18:0, 2-18:1), cell envelope
   1-phosphatidyl-1D-myo-inositol 4,5-bisphosphate (1-18:0, 2-18:1) + H2O => 1-phosphatidyl-1D-myo-inositol 4-phosphate (1-18:0, 2-18:1) + phosphate  (cell envelope)
   Genes: INP53

3817. PI 3-P phosphatase (1-18:0, 2-18:1), cell envelope
   H2O + 1-phosphatidyl-1D-myo-inositol 3-phosphate (1-18:0, 2-18:1) => 1-phosphatidyl-1D-myo-inositol (1-18:0, 2-18:1) + phosphate  (cell envelope)
   Genes: INP53

3818. PI 3,5-P2 phosphatase (1-18:0, 2-18:1), cell envelope
   H2O + 1-phosphatidyl-1D-myo-inositol 3,5-bisphosphate (1-18:0, 2-18:1) => phosphate + 1-phosphatidyl-1D-myo-inositol 3-phosphate (1-18:0, 2-18:1)  (cell envelope)
   Genes: INP53

3819. PI 3,5-P2 phosphatase (1-18:1, 2-18:1), cell envelope
   H2O + 1-phosphatidyl-1D-myo-inositol 3,5-bisphosphate (1-18:1, 2-18:1) => phosphate + 1-phosphatidyl-1D-myo-inositol 3-phosphate (1-18:1, 2-18:1)  (cell envelope)
   Genes: INP52

3820. PI 3-P phosphatase (1-18:1, 2-18:1), cell envelope
   H2O + 1-phosphatidyl-1D-myo-inositol 3-phosphate (1-18:1, 2-18:1) => 1-phosphatidyl-1D-myo-inositol (1-18:1, 2-18:1) + phosphate  (cell envelope)
   Genes: INP52

3821. phosphatidylinositol 4-kinase (1-18:1, 2-18:1), cell envelope
   ATP + 1-phosphatidyl-1D-myo-inositol (1-18:1, 2-18:1) => H+ + ADP + 1-phosphatidyl-1D-myo-inositol 4-phosphate (1-18:1, 2-18:1)  (cell envelope)
   Genes: LSB6

3822. PI 4-P 5-kinase (1-18:1, 2-18:1), cell envelope
   ATP + 1-phosphatidyl-1D-myo-inositol 4-phosphate (1-18:1, 2-18:1) => H+ + ADP + 1-phosphatidyl-1D-myo-inositol 4,5-bisphosphate (1-18:1, 2-18:1)  (cell envelope)
   Genes: MSS4

3823. PI 4,5-P2 phosphatase (1-18:1, 2-18:1), cell envelope
   1-phosphatidyl-1D-myo-inositol 4,5-bisphosphate (1-18:1, 2-18:1) + H2O => 1-phosphatidyl-1D-myo-inositol 4-phosphate (1-18:1, 2-18:1) + phosphate  (cell envelope)
   Genes: INP51

3824. PI 4-P phosphatase (1-18:1, 2-18:1), cell envelope
   1-phosphatidyl-1D-myo-inositol 4-phosphate (1-18:1, 2-18:1) + H2O => 1-phosphatidyl-1D-myo-inositol (1-18:1, 2-18:1) + phosphate  (cell envelope)
   Genes: INP52

3825. phosphatidylinositol 4-kinase (1-18:1, 2-18:1), cell envelope
   ATP + 1-phosphatidyl-1D-myo-inositol (1-18:1, 2-18:1) => H+ + ADP + 1-phosphatidyl-1D-myo-inositol 4-phosphate (1-18:1, 2-18:1)  (cell envelope)
   Genes: STT4

3826. PI 4-P phosphatase (1-18:1, 2-18:1), cell envelope
   1-phosphatidyl-1D-myo-inositol 4-phosphate (1-18:1, 2-18:1) + H2O => 1-phosphatidyl-1D-myo-inositol (1-18:1, 2-18:1) + phosphate  (cell envelope)
   Genes: INP53

3827. PI phospholipase B (1-18:1, 2-18:1), cell envelope
   1-phosphatidyl-1D-myo-inositol (1-18:1, 2-18:1) + H2O => H+ + oleate + 1-acylglycerophosphoinositol (18:1)  (cell envelope)
   Genes: PLB3

3828. PI 4,5-P2 phosphatase (1-18:1, 2-18:1), cell envelope
   1-phosphatidyl-1D-myo-inositol 4,5-bisphosphate (1-18:1, 2-18:1) + H2O => 1-phosphatidyl-1D-myo-inositol 4-phosphate (1-18:1, 2-18:1) + phosphate  (cell envelope)
   Genes: INP52

3829. PI 4,5-P2 phosphatase (1-18:1, 2-18:1), cell envelope
   1-phosphatidyl-1D-myo-inositol 4,5-bisphosphate (1-18:1, 2-18:1) + H2O => 1-phosphatidyl-1D-myo-inositol 4-phosphate (1-18:1, 2-18:1) + phosphate  (cell envelope)
   Genes: INP53

3830. PI 3-P phosphatase (1-18:1, 2-18:1), cell envelope
   H2O + 1-phosphatidyl-1D-myo-inositol 3-phosphate (1-18:1, 2-18:1) => 1-phosphatidyl-1D-myo-inositol (1-18:1, 2-18:1) + phosphate  (cell envelope)
   Genes: INP53

3831. PI 3,5-P2 phosphatase (1-18:1, 2-18:1), cell envelope
   H2O + 1-phosphatidyl-1D-myo-inositol 3,5-bisphosphate (1-18:1, 2-18:1) => phosphate + 1-phosphatidyl-1D-myo-inositol 3-phosphate (1-18:1, 2-18:1)  (cell envelope)
   Genes: INP53

3832. PI 3,5-P2 phosphatase (1-16:0, 2-16:1), cytoplasm
   H2O + 1-phosphatidyl-1D-myo-inositol 3,5-bisphosphate (1-16:0, 2-16:1) => phosphate + 1-phosphatidyl-1D-myo-inositol 3-phosphate (1-16:0, 2-16:1)  (cytoplasm)
   Genes: INP52

3833. PI 3-P phosphatase (1-16:0, 2-16:1), cytoplasm
   H2O + 1-phosphatidyl-1D-myo-inositol 3-phosphate (1-16:0, 2-16:1) => phosphate + 1-phosphatidyl-1D-myo-inositol (1-16:0, 2-16:1)  (cytoplasm)
   Genes: YMR1

3834. 1-phosphatidyl-1D-myo-inositol (1-16:0, 2-16:1) [cytoplasm] SLIME rxn
   1-phosphatidyl-1D-myo-inositol (1-16:0, 2-16:1) => 0.809028 1-phosphatidyl-1D-myo-inositol backbone + 0.256429 C16:0 chain + 0.254413 C16:1 chain  (cytoplasm)

3835. lipid backbone pseudoreaction
   0.0265829 ergosterol + 0.0069103 1-phosphatidyl-1D-myo-inositol backbone + 0.0068058 ergosterol ester backbone + 0.0014801 fatty acid backbone + 0.0059508 phosphatidyl-L-serine backbone + 0.025783 phosphatidylcholine backbone + 0.0069293 phosphatidylethanolamine backbone + 0.0068571 triglyceride backbone => lipid backbone  (cytoplasm)

3836. lipid pseudoreaction - merge
   lipid backbone + lipid chain => lipid  (cytoplasm)

3837. lipid chain pseudoreaction
   0.00226632 C18:0 chain + 0.00808584 C16:0 chain + 0.0237302 C16:1 chain + 0.00870664 C18:1 chain => lipid chain  (cytoplasm)

3838. PI 3-P phosphatase (1-16:0, 2-16:1), cytoplasm
   H2O + 1-phosphatidyl-1D-myo-inositol 3-phosphate (1-16:0, 2-16:1) => phosphate + 1-phosphatidyl-1D-myo-inositol (1-16:0, 2-16:1)  (cytoplasm)
   Genes: INP52

3839. PI 3-P phosphatase (1-16:0, 2-16:1), cytoplasm
   H2O + 1-phosphatidyl-1D-myo-inositol 3-phosphate (1-16:0, 2-16:1) => phosphate + 1-phosphatidyl-1D-myo-inositol (1-16:0, 2-16:1)  (cytoplasm)
   Genes: INP53

3840. PI 3,5-P2 phosphatase (1-16:0, 2-16:1), cytoplasm
   H2O + 1-phosphatidyl-1D-myo-inositol 3,5-bisphosphate (1-16:0, 2-16:1) => phosphate + 1-phosphatidyl-1D-myo-inositol 3-phosphate (1-16:0, 2-16:1)  (cytoplasm)
   Genes: INP53

3841. PI 3,5-P2 phosphatase (1-16:1, 2-16:1), cytoplasm
   H2O + 1-phosphatidyl-1D-myo-inositol 3,5-bisphosphate (1-16:1, 2-16:1) => phosphate + 1-phosphatidyl-1D-myo-inositol 3-phosphate (1-16:1, 2-16:1)  (cytoplasm)
   Genes: INP52

3842. PI 3-P phosphatase (1-16:1, 2-16:1), cytoplasm
   H2O + 1-phosphatidyl-1D-myo-inositol 3-phosphate (1-16:1, 2-16:1) => phosphate + 1-phosphatidyl-1D-myo-inositol (1-16:1, 2-16:1)  (cytoplasm)
   Genes: YMR1

3843. 1-phosphatidyl-1D-myo-inositol (1-16:1, 2-16:1) [cytoplasm] SLIME rxn
   1-phosphatidyl-1D-myo-inositol (1-16:1, 2-16:1) => 0.807012 1-phosphatidyl-1D-myo-inositol backbone + 0.508826 C16:1 chain  (cytoplasm)

3844. PI 3-P phosphatase (1-16:1, 2-16:1), cytoplasm
   H2O + 1-phosphatidyl-1D-myo-inositol 3-phosphate (1-16:1, 2-16:1) => phosphate + 1-phosphatidyl-1D-myo-inositol (1-16:1, 2-16:1)  (cytoplasm)
   Genes: INP52

3845. PI 3-P phosphatase (1-16:1, 2-16:1), cytoplasm
   H2O + 1-phosphatidyl-1D-myo-inositol 3-phosphate (1-16:1, 2-16:1) => phosphate + 1-phosphatidyl-1D-myo-inositol (1-16:1, 2-16:1)  (cytoplasm)
   Genes: INP53

3846. PI 3,5-P2 phosphatase (1-16:1, 2-16:1), cytoplasm
   H2O + 1-phosphatidyl-1D-myo-inositol 3,5-bisphosphate (1-16:1, 2-16:1) => phosphate + 1-phosphatidyl-1D-myo-inositol 3-phosphate (1-16:1, 2-16:1)  (cytoplasm)
   Genes: INP53

3847. PI 3,5-P2 phosphatase (1-18:0, 2-16:1), cytoplasm
   H2O + 1-phosphatidyl-1D-myo-inositol 3,5-bisphosphate (1-18:0, 2-16:1) => phosphate + 1-phosphatidyl-1D-myo-inositol 3-phosphate (1-18:0, 2-16:1)  (cytoplasm)
   Genes: INP52

3848. PI 3-P phosphatase (1-18:0, 2-16:1), cytoplasm
   H2O + 1-phosphatidyl-1D-myo-inositol 3-phosphate (1-18:0, 2-16:1) => phosphate + 1-phosphatidyl-1D-myo-inositol (1-18:0, 2-16:1)  (cytoplasm)
   Genes: YMR1

3849. 1-phosphatidyl-1D-myo-inositol (1-18:0, 2-16:1) [cytoplasm] SLIME rxn
   1-phosphatidyl-1D-myo-inositol (1-18:0, 2-16:1) => 0.284483 C18:0 chain + 0.837082 1-phosphatidyl-1D-myo-inositol backbone + 0.254413 C16:1 chain  (cytoplasm)

3850. PI 3-P phosphatase (1-18:0, 2-16:1), cytoplasm
   H2O + 1-phosphatidyl-1D-myo-inositol 3-phosphate (1-18:0, 2-16:1) => phosphate + 1-phosphatidyl-1D-myo-inositol (1-18:0, 2-16:1)  (cytoplasm)
   Genes: INP52

3851. PI 3-P phosphatase (1-18:0, 2-16:1), cytoplasm
   H2O + 1-phosphatidyl-1D-myo-inositol 3-phosphate (1-18:0, 2-16:1) => phosphate + 1-phosphatidyl-1D-myo-inositol (1-18:0, 2-16:1)  (cytoplasm)
   Genes: INP53

3852. PI 3,5-P2 phosphatase (1-18:0, 2-16:1), cytoplasm
   H2O + 1-phosphatidyl-1D-myo-inositol 3,5-bisphosphate (1-18:0, 2-16:1) => phosphate + 1-phosphatidyl-1D-myo-inositol 3-phosphate (1-18:0, 2-16:1)  (cytoplasm)
   Genes: INP53

3853. PI 3,5-P2 phosphatase (1-18:1, 2-16:1), cytoplasm
   H2O + 1-phosphatidyl-1D-myo-inositol 3,5-bisphosphate (1-18:1, 2-16:1) => phosphate + 1-phosphatidyl-1D-myo-inositol 3-phosphate (1-18:1, 2-16:1)  (cytoplasm)
   Genes: INP52

3854. PI 3-P phosphatase (1-18:1, 2-16:1), cytoplasm
   H2O + 1-phosphatidyl-1D-myo-inositol 3-phosphate (1-18:1, 2-16:1) => phosphate + 1-phosphatidyl-1D-myo-inositol (1-18:1, 2-16:1)  (cytoplasm)
   Genes: YMR1

3855. 1-phosphatidyl-1D-myo-inositol (1-18:1, 2-16:1) [cytoplasm] SLIME rxn
   1-phosphatidyl-1D-myo-inositol (1-18:1, 2-16:1) => 0.835066 1-phosphatidyl-1D-myo-inositol backbone + 0.254413 C16:1 chain + 0.282467 C18:1 chain  (cytoplasm)

3856. PI 3-P phosphatase (1-18:1, 2-16:1), cytoplasm
   H2O + 1-phosphatidyl-1D-myo-inositol 3-phosphate (1-18:1, 2-16:1) => phosphate + 1-phosphatidyl-1D-myo-inositol (1-18:1, 2-16:1)  (cytoplasm)
   Genes: INP52

3857. PI 3-P phosphatase (1-18:1, 2-16:1), cytoplasm
   H2O + 1-phosphatidyl-1D-myo-inositol 3-phosphate (1-18:1, 2-16:1) => phosphate + 1-phosphatidyl-1D-myo-inositol (1-18:1, 2-16:1)  (cytoplasm)
   Genes: INP53

3858. PI 3,5-P2 phosphatase (1-18:1, 2-16:1), cytoplasm
   H2O + 1-phosphatidyl-1D-myo-inositol 3,5-bisphosphate (1-18:1, 2-16:1) => phosphate + 1-phosphatidyl-1D-myo-inositol 3-phosphate (1-18:1, 2-16:1)  (cytoplasm)
   Genes: INP53

3859. PI 3,5-P2 phosphatase (1-16:0, 2-18:1), cytoplasm
   H2O + 1-phosphatidyl-1D-myo-inositol 3,5-bisphosphate (1-16:0, 2-18:1) => phosphate + 1-phosphatidyl-1D-myo-inositol 3-phosphate (1-16:0, 2-18:1)  (cytoplasm)
   Genes: INP52

3860. PI 3-P phosphatase (1-16:0, 2-18:1), cytoplasm
   H2O + 1-phosphatidyl-1D-myo-inositol 3-phosphate (1-16:0, 2-18:1) => phosphate + 1-phosphatidyl-1D-myo-inositol (1-16:0, 2-18:1)  (cytoplasm)
   Genes: YMR1

3861. 1-phosphatidyl-1D-myo-inositol (1-16:0, 2-18:1) [cytoplasm] SLIME rxn
   1-phosphatidyl-1D-myo-inositol (1-16:0, 2-18:1) => 0.837082 1-phosphatidyl-1D-myo-inositol backbone + 0.256429 C16:0 chain + 0.282467 C18:1 chain  (cytoplasm)

3862. PI 3-P phosphatase (1-16:0, 2-18:1), cytoplasm
   H2O + 1-phosphatidyl-1D-myo-inositol 3-phosphate (1-16:0, 2-18:1) => phosphate + 1-phosphatidyl-1D-myo-inositol (1-16:0, 2-18:1)  (cytoplasm)
   Genes: INP52

3863. PI 3-P phosphatase (1-16:0, 2-18:1), cytoplasm
   H2O + 1-phosphatidyl-1D-myo-inositol 3-phosphate (1-16:0, 2-18:1) => phosphate + 1-phosphatidyl-1D-myo-inositol (1-16:0, 2-18:1)  (cytoplasm)
   Genes: INP53

3864. PI 3,5-P2 phosphatase (1-16:0, 2-18:1), cytoplasm
   H2O + 1-phosphatidyl-1D-myo-inositol 3,5-bisphosphate (1-16:0, 2-18:1) => phosphate + 1-phosphatidyl-1D-myo-inositol 3-phosphate (1-16:0, 2-18:1)  (cytoplasm)
   Genes: INP53

3865. PI 3,5-P2 phosphatase (1-16:1, 2-18:1), cytoplasm
   H2O + 1-phosphatidyl-1D-myo-inositol 3,5-bisphosphate (1-16:1, 2-18:1) => phosphate + 1-phosphatidyl-1D-myo-inositol 3-phosphate (1-16:1, 2-18:1)  (cytoplasm)
   Genes: INP52

3866. PI 3-P phosphatase (1-16:1, 2-18:1), cytoplasm
   H2O + 1-phosphatidyl-1D-myo-inositol 3-phosphate (1-16:1, 2-18:1) => phosphate + 1-phosphatidyl-1D-myo-inositol (1-16:1, 2-18:1)  (cytoplasm)
   Genes: YMR1

3867. 1-phosphatidyl-1D-myo-inositol (1-16:1, 2-18:1) [cytoplasm] SLIME rxn
   1-phosphatidyl-1D-myo-inositol (1-16:1, 2-18:1) => 0.835066 1-phosphatidyl-1D-myo-inositol backbone + 0.254413 C16:1 chain + 0.282467 C18:1 chain  (cytoplasm)

3868. PI 3-P phosphatase (1-16:1, 2-18:1), cytoplasm
   H2O + 1-phosphatidyl-1D-myo-inositol 3-phosphate (1-16:1, 2-18:1) => phosphate + 1-phosphatidyl-1D-myo-inositol (1-16:1, 2-18:1)  (cytoplasm)
   Genes: INP52

3869. PI 3-P phosphatase (1-16:1, 2-18:1), cytoplasm
   H2O + 1-phosphatidyl-1D-myo-inositol 3-phosphate (1-16:1, 2-18:1) => phosphate + 1-phosphatidyl-1D-myo-inositol (1-16:1, 2-18:1)  (cytoplasm)
   Genes: INP53

3870. PI 3,5-P2 phosphatase (1-16:1, 2-18:1), cytoplasm
   H2O + 1-phosphatidyl-1D-myo-inositol 3,5-bisphosphate (1-16:1, 2-18:1) => phosphate + 1-phosphatidyl-1D-myo-inositol 3-phosphate (1-16:1, 2-18:1)  (cytoplasm)
   Genes: INP53

3871. PI 3,5-P2 phosphatase (1-18:0, 2-18:1), cytoplasm
   H2O + 1-phosphatidyl-1D-myo-inositol 3,5-bisphosphate (1-18:0, 2-18:1) => phosphate + 1-phosphatidyl-1D-myo-inositol 3-phosphate (1-18:0, 2-18:1)  (cytoplasm)
   Genes: INP52

3872. PI 3-P phosphatase (1-18:0, 2-18:1), cytoplasm
   H2O + 1-phosphatidyl-1D-myo-inositol 3-phosphate (1-18:0, 2-18:1) => phosphate + 1-phosphatidyl-1D-myo-inositol (1-18:0, 2-18:1)  (cytoplasm)
   Genes: YMR1

3873. 1-phosphatidyl-1D-myo-inositol (1-18:0, 2-18:1) [cytoplasm] SLIME rxn
   1-phosphatidyl-1D-myo-inositol (1-18:0, 2-18:1) => 0.284483 C18:0 chain + 0.865136 1-phosphatidyl-1D-myo-inositol backbone + 0.282467 C18:1 chain  (cytoplasm)

3874. PI 3-P phosphatase (1-18:0, 2-18:1), cytoplasm
   H2O + 1-phosphatidyl-1D-myo-inositol 3-phosphate (1-18:0, 2-18:1) => phosphate + 1-phosphatidyl-1D-myo-inositol (1-18:0, 2-18:1)  (cytoplasm)
   Genes: INP52

3875. PI 3-P phosphatase (1-18:0, 2-18:1), cytoplasm
   H2O + 1-phosphatidyl-1D-myo-inositol 3-phosphate (1-18:0, 2-18:1) => phosphate + 1-phosphatidyl-1D-myo-inositol (1-18:0, 2-18:1)  (cytoplasm)
   Genes: INP53

3876. PI 3,5-P2 phosphatase (1-18:0, 2-18:1), cytoplasm
   H2O + 1-phosphatidyl-1D-myo-inositol 3,5-bisphosphate (1-18:0, 2-18:1) => phosphate + 1-phosphatidyl-1D-myo-inositol 3-phosphate (1-18:0, 2-18:1)  (cytoplasm)
   Genes: INP53

3877. PI 3,5-P2 phosphatase (1-18:1, 2-18:1), cytoplasm
   H2O + 1-phosphatidyl-1D-myo-inositol 3,5-bisphosphate (1-18:1, 2-18:1) => phosphate + 1-phosphatidyl-1D-myo-inositol 3-phosphate (1-18:1, 2-18:1)  (cytoplasm)
   Genes: INP52

3878. PI 3-P phosphatase (1-18:1, 2-18:1), cytoplasm
   H2O + 1-phosphatidyl-1D-myo-inositol 3-phosphate (1-18:1, 2-18:1) => phosphate + 1-phosphatidyl-1D-myo-inositol (1-18:1, 2-18:1)  (cytoplasm)
   Genes: YMR1

3879. 1-phosphatidyl-1D-myo-inositol (1-18:1, 2-18:1) [cytoplasm] SLIME rxn
   1-phosphatidyl-1D-myo-inositol (1-18:1, 2-18:1) => 0.86312 1-phosphatidyl-1D-myo-inositol backbone + 0.564934 C18:1 chain  (cytoplasm)

3880. PI 3-P phosphatase (1-18:1, 2-18:1), cytoplasm
   H2O + 1-phosphatidyl-1D-myo-inositol 3-phosphate (1-18:1, 2-18:1) => phosphate + 1-phosphatidyl-1D-myo-inositol (1-18:1, 2-18:1)  (cytoplasm)
   Genes: INP52

3881. PI 3-P phosphatase (1-18:1, 2-18:1), cytoplasm
   H2O + 1-phosphatidyl-1D-myo-inositol 3-phosphate (1-18:1, 2-18:1) => phosphate + 1-phosphatidyl-1D-myo-inositol (1-18:1, 2-18:1)  (cytoplasm)
   Genes: INP53

3882. PI 3,5-P2 phosphatase (1-18:1, 2-18:1), cytoplasm
   H2O + 1-phosphatidyl-1D-myo-inositol 3,5-bisphosphate (1-18:1, 2-18:1) => phosphate + 1-phosphatidyl-1D-myo-inositol 3-phosphate (1-18:1, 2-18:1)  (cytoplasm)
   Genes: INP53

3883. PI 4,5-P2 phosphatase (1-16:0, 2-16:1), cytoplasm
   H2O + 1-phosphatidyl-1D-myo-inositol 4,5-bisphosphate (1-16:0, 2-16:1) => phosphate + 1-phosphatidyl-1D-myo-inositol 4-phosphate (1-16:0, 2-16:1)  (cytoplasm)
   Genes: INP51

3884. PI 4-P phosphatase (1-16:0, 2-16:1), cytoplasm
   H2O + 1-phosphatidyl-1D-myo-inositol 4-phosphate (1-16:0, 2-16:1) => phosphate + 1-phosphatidyl-1D-myo-inositol (1-16:0, 2-16:1)  (cytoplasm)
   Genes: INP52

3885. PI 4-P phosphatase (1-16:0, 2-16:1), cytoplasm
   H2O + 1-phosphatidyl-1D-myo-inositol 4-phosphate (1-16:0, 2-16:1) => phosphate + 1-phosphatidyl-1D-myo-inositol (1-16:0, 2-16:1)  (cytoplasm)
   Genes: INP53

3886. PI 4,5-P2 phosphatase (1-16:0, 2-16:1), cytoplasm
   H2O + 1-phosphatidyl-1D-myo-inositol 4,5-bisphosphate (1-16:0, 2-16:1) => phosphate + 1-phosphatidyl-1D-myo-inositol 4-phosphate (1-16:0, 2-16:1)  (cytoplasm)
   Genes: INP52

3887. PI 4,5-P2 phosphatase (1-16:0, 2-16:1), cytoplasm
   H2O + 1-phosphatidyl-1D-myo-inositol 4,5-bisphosphate (1-16:0, 2-16:1) => phosphate + 1-phosphatidyl-1D-myo-inositol 4-phosphate (1-16:0, 2-16:1)  (cytoplasm)
   Genes: INP53

3888. PI 4,5-P2 phosphatase (1-16:1, 2-16:1), cytoplasm
   H2O + 1-phosphatidyl-1D-myo-inositol 4,5-bisphosphate (1-16:1, 2-16:1) => phosphate + 1-phosphatidyl-1D-myo-inositol 4-phosphate (1-16:1, 2-16:1)  (cytoplasm)
   Genes: INP51